One subsystem of Aggregatibacter aphrophilus NJ8700 (cgj-tang/MAMBO_MCMC_run), a genome-scale metabolic model of Aggregatibacter aphrophilus NJ8700: 52 reactions and 22 genes.
The model file names no subsystems; reactions are grouped by the subsystem or pathway that their identifiers have in BiGG, VMH, KEGG or MetaCyc, so a group may be only a fragment of its pathway.

reaction | equation | compartment | EC | gene rule | PMID
3-oxoacyl-[acyl-carrier-protein] reductase (n-C4:0) | Acetoacetyl-ACP + proton + Nicotinamide adenine dinucleotide phosphate - reduced ⇌ (3R)-3-Hydroxyacyl-[acyl-carrier protein] + Nicotinamide adenine dinucleotide phosphate | cytosol | 1.1.1.100 | g.2675.peg.884 | -
3-oxoacyl-[acyl-carrier-protein] synthase (n-C12:1) | cis-dec-3-enoyl-[acyl-carrier protein] (n-C10:1) + proton + Malonyl-[acyl-carrier protein] → 3-oxo-cis-dodec-5-enoyl-[acyl-carrier protein] + acyl carrier protein + carbon dioxide | cytosol | 2.3.1.41 | - | -
acyl-[acyl-carrier-protein] synthetase  (n-C12:0) | acyl carrier protein + ATP + laurate → AMP + Dodecanoyl-ACP (n-C12:0ACP) + Diphosphate | cytosol | 6.2.1.20 | - | -
3-oxoacyl-[acyl-carrier-protein] synthase (n-C14:0) | Dodecanoyl-ACP (n-C12:0ACP) + proton + Malonyl-[acyl-carrier protein] → 3-Oxotetradecanoyl-[acyl-carrier protein] + acyl carrier protein + carbon dioxide | cytosol | 2.3.1.41 | (g.2675.peg.993 and Unknown) or g.2675.peg.705 | -
3-oxoacyl-[acyl-carrier-protein] reductase (n-C14:0) | 3-Oxotetradecanoyl-[acyl-carrier protein] + proton + Nicotinamide adenine dinucleotide phosphate - reduced ⇌ (R)-3-Hydroxytetradecanoyl-[acyl-carrier protein] + Nicotinamide adenine dinucleotide phosphate | cytosol | 1.1.1.100 | g.2675.peg.884 | -
enoyl-[acyl-carrier-protein] reductase (NADH) (n-C10:0) | proton + Nicotinamide adenine dinucleotide - reduced + trans-Dec-2-enoyl-[acyl-carrier protein] → Decanoyl-ACP (n-C10:0ACP) + Nicotinamide adenine dinucleotide | cytosol | 1.3.1.9 | g.2675.peg.1694 | -
3-oxoacyl-[acyl-carrier-protein] synthase (n-C12:0) | Decanoyl-ACP (n-C10:0ACP) + proton + Malonyl-[acyl-carrier protein] → 3-Oxododecanoyl-[acyl-carrier protein] + acyl carrier protein + carbon dioxide | cytosol | 2.3.1.41 | (g.2675.peg.993 and Unknown) or g.2675.peg.705 | -
3-oxoacyl-[acyl-carrier-protein] reductase (n-C12:0) | 3-Oxododecanoyl-[acyl-carrier protein] + proton + Nicotinamide adenine dinucleotide phosphate - reduced ⇌ (R)-3-Hydroxydodecanoyl-[acyl-carrier protein] + Nicotinamide adenine dinucleotide phosphate | cytosol | 1.1.1.100 | g.2675.peg.884 | -
enoyl-[acyl-carrier-protein] reductase (NADH) (n-C12:0) | proton + Nicotinamide adenine dinucleotide - reduced + trans-Dodec-2-enoyl-[acyl-carrier protein] → Dodecanoyl-ACP (n-C12:0ACP) + Nicotinamide adenine dinucleotide | cytosol | 1.3.1.9 | g.2675.peg.1694 | -
enoyl-[acyl-carrier-protein] reductase (NADH) (n-C12:1) | proton + Nicotinamide adenine dinucleotide - reduced + trans-3-cis-5-dodecenoyl-[acyl-carrier protein] → cis-dodec-5-enoyl-[acyl-carrier protein] (n-C12:1) + Nicotinamide adenine dinucleotide | cytosol | 1.3.1.9 | - | -
3-oxoacyl-[acyl-carrier-protein] synthase (n-C14:1) | cis-dodec-5-enoyl-[acyl-carrier protein] (n-C12:1) + proton + Malonyl-[acyl-carrier protein] → 3-oxo-cis-myristol-7-eoyl-[acyl-carrier protein] + acyl carrier protein + carbon dioxide | cytosol | 2.3.1.41 | - | -
enoyl-[acyl-carrier-protein] reductase (NADH) (n-C14:0) | proton + Nicotinamide adenine dinucleotide - reduced + trans-Tetradec-2-enoyl-[acyl-carrier protein] → Myristoyl-ACP (n-C14:0ACP) + Nicotinamide adenine dinucleotide | cytosol | 1.3.1.9 | g.2675.peg.1694 | -
3-oxoacyl-[acyl-carrier-protein] synthase (n-C16:0) | proton + Malonyl-[acyl-carrier protein] + Myristoyl-ACP (n-C14:0ACP) → 3-Oxohexadecanoyl-[acyl-carrier protein] + acyl carrier protein + carbon dioxide | cytosol | 2.3.1.41 | (g.2675.peg.993 and Unknown) or g.2675.peg.705 | -
3-oxoacyl-[acyl-carrier-protein] reductase (n-C16:0) | 3-Oxohexadecanoyl-[acyl-carrier protein] + proton + Nicotinamide adenine dinucleotide phosphate - reduced ⇌ R-3-hydroxypalmitoyl-[acyl-carrier protein] + Nicotinamide adenine dinucleotide phosphate | cytosol | 1.1.1.100 | g.2675.peg.884 | -
enoyl-[acyl-carrier-protein] reductase (NADH) (n-C14:1) | proton + Nicotinamide adenine dinucleotide - reduced + trans-3-cis-7-myristoleoyl-[acyl-carrier protein] → Nicotinamide adenine dinucleotide + cis-tetradec-7-enoyl-[acyl-carrier protein] (n-C14:1) | cytosol | 1.3.1.9 | - | -
3-oxoacyl-[acyl-carrier-protein] synthase (n-C16:1) | proton + Malonyl-[acyl-carrier protein] + cis-tetradec-7-enoyl-[acyl-carrier protein] (n-C14:1) → 3-oxo-cis-palm-9-eoyl-[acyl-carrier protein] + acyl carrier protein + carbon dioxide | cytosol | 2.3.1.41 | - | -
enoyl-[acyl-carrier-protein] reductase (NADH) (n-C16:0) | proton + Nicotinamide adenine dinucleotide - reduced + trans-Hexadec-2-enoyl-[acyl-carrier protein] → Nicotinamide adenine dinucleotide + Palmitoyl-ACP (n-C16:0ACP) | cytosol | 1.3.1.9 | g.2675.peg.1694 | -
3-oxoacyl-[acyl-carrier-protein] synthase (n-C18:0) | proton + Malonyl-[acyl-carrier protein] + Palmitoyl-ACP (n-C16:0ACP) → 3-Oxooctadecanoyl-[acyl-carrier protein] + acyl carrier protein + carbon dioxide | cytosol | 2.3.1.41 | g.2675.peg.993 and Unknown | -
3-oxoacyl-[acyl-carrier-protein] reductase (n-C18:0) | 3-Oxooctadecanoyl-[acyl-carrier protein] + proton + Nicotinamide adenine dinucleotide phosphate - reduced ⇌ (R)-3-Hydroxyoctadecanoyl-[acyl-carrier protein] + Nicotinamide adenine dinucleotide phosphate | cytosol | 1.1.1.100 | g.2675.peg.884 | -
enoyl-[acyl-carrier-protein] reductase (NADH) (n-C16:1) | proton + Nicotinamide adenine dinucleotide - reduced + trans-3-cis-9-palmitoleoyl-[acyl-carrier protein] → cis-hexadec-9-enoyl-[acyl-carrier protein] (n-C16:1) + Nicotinamide adenine dinucleotide | cytosol | 1.3.1.9 | - | -
3-oxoacyl-[acyl-carrier-protein] synthase (n-C18:1) | proton + cis-hexadec-9-enoyl-[acyl-carrier protein] (n-C16:1) + Malonyl-[acyl-carrier protein] → 3-oxo-cis-vacc-11-enoyl-[acyl-carrier protein] + acyl carrier protein + carbon dioxide | cytosol | 2.3.1.41 | - | -
enoyl-[acyl-carrier-protein] reductase (NADH) (n-C18:0) | proton + Nicotinamide adenine dinucleotide - reduced + trans-octadec-2-enoyl-[acyl-carrier protein] → Nicotinamide adenine dinucleotide + Octadecanoyl-ACP (n-C18:0ACP) | cytosol | 1.3.1.9 | g.2675.peg.1694 | -
enoyl-[acyl-carrier-protein] reductase (NADH) (n-C18:1) | proton + Nicotinamide adenine dinucleotide - reduced + trans-3-cis-11-vacceoyl-[acyl-carrier protein] → Nicotinamide adenine dinucleotide + cis-octadec-11-enoyl-[acyl-carrier protein] (n-C18:1) | cytosol | 1.3.1.9 | - | -
enoyl-[acyl-carrier-protein] reductase (NADH) (n-C4:0) | But-2-enoyl-[acyl-carrier protein] + proton + Nicotinamide adenine dinucleotide - reduced → Butyryl-ACP (n-C4:0ACP) + Nicotinamide adenine dinucleotide | cytosol | 1.3.1.9 | g.2675.peg.1694 | -
3-oxoacyl-[acyl-carrier-protein] synthase (n-C6:0) | Butyryl-ACP (n-C4:0ACP) + proton + Malonyl-[acyl-carrier protein] → 3-Oxohexanoyl-[acyl-carrier protein] + acyl carrier protein + carbon dioxide | cytosol | 2.3.1.41 | (g.2675.peg.993 and Unknown) or g.2675.peg.705 | -
3-oxoacyl-[acyl-carrier-protein] reductase (n-C6:0) | 3-Oxohexanoyl-[acyl-carrier protein] + proton + Nicotinamide adenine dinucleotide phosphate - reduced ⇌ (R)-3-Hydroxyhexanoyl-[acyl-carrier protein] + Nicotinamide adenine dinucleotide phosphate | cytosol | 1.1.1.100 | g.2675.peg.884 | -
enoyl-[acyl-carrier-protein] reductase (NADH) (n-C6:0) | proton + Nicotinamide adenine dinucleotide - reduced + trans-Hex-2-enoyl-[acyl-carrier protein] → Hexanoyl-ACP (n-C6:0ACP) + Nicotinamide adenine dinucleotide | cytosol | 1.3.1.9 | g.2675.peg.1694 | -
3-oxoacyl-[acyl-carrier-protein] synthase (n-C8:0) | proton + Hexanoyl-ACP (n-C6:0ACP) + Malonyl-[acyl-carrier protein] → 3-Oxooctanoyl-[acyl-carrier protein] + acyl carrier protein + carbon dioxide | cytosol | 2.3.1.41 | (g.2675.peg.993 and Unknown) or g.2675.peg.705 | -
3-oxoacyl-[acyl-carrier-protein] reductase (n-C8:0) | 3-Oxooctanoyl-[acyl-carrier protein] + proton + Nicotinamide adenine dinucleotide phosphate - reduced ⇌ (R)-3-Hydroxyoctanoyl-[acyl-carrier protein] + Nicotinamide adenine dinucleotide phosphate | cytosol | 1.1.1.100 | g.2675.peg.884 | -
enoyl-[acyl-carrier-protein] reductase (NADH) (n-C8:0) | proton + Nicotinamide adenine dinucleotide - reduced + trans-Oct-2-enoyl-[acyl-carrier protein] → Nicotinamide adenine dinucleotide + Octanoyl-ACP (n-C8:0ACP) | cytosol | 1.3.1.9 | g.2675.peg.1694 | -
3-oxoacyl-[acyl-carrier-protein] synthase (n-C10:0) | proton + Malonyl-[acyl-carrier protein] + Octanoyl-ACP (n-C8:0ACP) → 3-Oxodecanoyl-[acyl-carrier protein] + acyl carrier protein + carbon dioxide | cytosol | 2.3.1.41 | (Unknown and g.2675.peg.993) or g.2675.peg.705 | -
3-oxoacyl-[acyl-carrier-protein] reductase (n-C10:0) | 3-Oxodecanoyl-[acyl-carrier protein] + proton + Nicotinamide adenine dinucleotide phosphate - reduced ⇌ (R)-3-Hydroxydecanoyl-[acyl-carrier protein] + Nicotinamide adenine dinucleotide phosphate | cytosol | 1.1.1.100 | g.2675.peg.884 | -
Ethanolamine ammonia-lyase | etha → acetaldehyde + Ammonium | cytosol | 4.3.1.7 | g.2675.peg.765 | -
glucosamine-1-phosphate N-acetyltransferase | Acetyl-CoA + D-Glucosamine 1-phosphate → N-Acetyl-D-glucosamine 1-phosphate + Coenzyme A + proton | cytosol | 2.3.1.157 | 634176.4.peg.1774 | -
UDP-N-acetylglucosamine diphosphorylase | N-Acetyl-D-glucosamine 1-phosphate + proton + UTP → Diphosphate + UDP-N-acetyl-alpha-D-glucosamine(2-) | cytosol | 2.7.7.23 | 634176.4.peg.1774 | -
UDP-N-acetylglucosamine:undecaprenylphosphate N-acetylglucosamine -1-phosphate transferase | UDP-N-acetyl-alpha-D-glucosamine(2-) + Undecaprenyl phosphate → UMP + Undecaprenyl diphospho N-acetyl-glucosamine | cytosol | 2.7.8.33 | g.2675.peg.1701 | -
UDP-N-acetylglucosamine-N-acetylmuramyl-(pentapeptide)pyrophosphoryl-undecaprenol N-acetylglucosamine transferase | UDP-N-acetyl-alpha-D-glucosamine(2-) + Undecaprenyl-diphospho-N-acetylmuramoyl-L-alanyl-D-glutamyl-meso-2,6-diaminopimeloyl-D-alanyl-D-alanine → proton + Undecaprenyl-diphospho-N-acetylmuramoyl-(N-acetylglucosamine)-L-ala-D-glu-meso-2,6-diaminopimeloyl-D-ala-D-ala + UDP | cytosol | 2.4.1.227 | g.2675.peg.1295 | -
glucose-1-phosphate thymidylyltransferase | dTTP + D-Glucose 1-phosphate + proton → dTDP-glucose(2-) + Diphosphate | cytosol | 2.7.7.24 | Unknown | -
dTDPglucose 4,6-dehydratase | dTDP-glucose(2-) → dTDP-4-dehydro-6-deoxy-alpha-D-glucose(2-) + Water | cytosol | 4.2.1.46 | g.2675.peg.1651 | -
dTDP-4-dehydrorhamnose 3,5-epimerase | dTDP-4-dehydro-6-deoxy-alpha-D-glucose(2-) → dTDP-4-dehydro-6-deoxy-L-mannose(2-) | cytosol | 5.1.3.13 | Unknown | -
glutamine-fructose-6-phosphate transaminase | D-Fructose 6-phosphate + L-glutamine → D-Glucosamine 6-phosphate + L-glutamate(1-) | cytosol | 2.6.1.16 | 634176.4.peg.1692 | -
phosphoglucosamine mutase | D-Glucosamine 1-phosphate ⇌ D-Glucosamine 6-phosphate | cytosol | 5.4.2.10 | 634176.4.peg.1967 or 634176.4.peg.936 | -
glutamate racemase | D-Glutamate ⇌ L-glutamate(1-) | cytosol | 5.1.1.3 | 634176.4.peg.1322 | -
myo-inositol 1-phosphatase | Water + 1D-myo-inositol 1-phosphate(2-) → myo-inositol + hydrogenphosphate | cytosol | 3.1.3.25 | g.2675.peg.573 or g.2675.peg.394 | -
UDP-N-acetylenolpyruvoylglucosamine reductase | proton + Nicotinamide adenine dinucleotide phosphate - reduced + UDP-N-acetyl-3-O-(1-carboxyvinyl)-D-glucosamine → Nicotinamide adenine dinucleotide phosphate + UDP-N-acetylmuramate | cytosol | 1.1.1.158 | g.2675.peg.618 | -
UDP-N-acetylmuramoyl-L-alanine synthetase | L-alanine + ATP + UDP-N-acetylmuramate → ADP + proton + hydrogenphosphate + UDP-N-acetylmuramoyl-L-alanine | cytosol | 6.3.2.8 | g.2675.peg.1459 | -
UDP-N-acetylmuramoyl-L-alanyl-D-glutamate synthetase | ATP + D-Glutamate + UDP-N-acetylmuramoyl-L-alanine → ADP + proton + hydrogenphosphate + UDP-N-acetylmuramoyl-L-alanyl-D-glutamate | cytosol | 6.3.2.9 | g.2675.peg.1553 | -
UDP-N-acetylmuramoyl-L-alanyl-D-glutamyl-meso-2,6-diaminopimelate synthetase | meso-2,6-Diaminoheptanedioate + ATP + UDP-N-acetylmuramoyl-L-alanyl-D-glutamate → ADP + proton + hydrogenphosphate + UDP-N-acetylmuramoyl-L-alanyl-D-gamma-glutamyl-meso-2,6-diaminopimelate | cytosol | 6.3.2.13 | g.2675.peg.1188 | -
UDP-N-acetylmuramoyl-L-alanyl-D-glutamyl-meso-2,6-diaminopimeloyl-D-alanyl-D-alanine synthetase | D-Alanyl-D-alanine + ATP + UDP-N-acetylmuramoyl-L-alanyl-D-gamma-glutamyl-meso-2,6-diaminopimelate → ADP + proton + hydrogenphosphate + UDP-N-acetylmuramoyl-L-alanyl-D-glutamyl-meso-2,6-diaminopimeloyl-D-alanyl-D-alanine | cytosol | 6.3.2.15 | Unknown | -
phospho-N-acetylmuramoyl-pentapeptide-transferase (meso-2,6-diaminopimelate) | Undecaprenyl phosphate + UDP-N-acetylmuramoyl-L-alanyl-D-glutamyl-meso-2,6-diaminopimeloyl-D-alanyl-D-alanine → Undecaprenyl-diphospho-N-acetylmuramoyl-L-alanyl-D-glutamyl-meso-2,6-diaminopimeloyl-D-alanyl-D-alanine + UMP | cytosol | 2.7.8.13 | g.2675.peg.1307 | -
undecaprenyl-diphosphatase | Water + Undecaprenyl diphosphate → proton + hydrogenphosphate + Undecaprenyl phosphate | cytosol | 3.6.1.27 | Unknown | -
UDPgalactopyranose mutase | UDP-D-galactose(2-) → UDP-D-galacto-1,4-furanose | cytosol | 5.4.99.9 | g.2675.peg.1768 | -

Subsystem: Cell Envelope Biosynthesis